A KEGG organism pathway
Organism: Rhizobium sp. Pop5 (Prokaryotes > Bacteria > Alphaproteobacteria > Rhizobium)
Derived from the reference map by orthology, which does not show that the pathway is active here.
Only part of this genome's gene assignments is listed here. (part 1 of 4)

## Reaction sequence 1 (genes listed for only part of it)
1. Acetyl-[acyl-carrier protein] + Malonyl-[acyl-carrier protein] <=> Acetoacetyl-[acp]. Acetyl-[acyl-carrier protein] + Malonyl-[acyl-carrier protein] <=> Acetoacetyl-[acp] + CO2 + Acyl-carrier protein (R04355, EC 2.3.1.179, 2.3.1.41). Catalysed by 3-oxoacyl-[acyl-carrier-protein] synthase I: fabB (NE852_22265); 3-oxoacyl-[acyl-carrier-protein] synthase II: fabF (NE852_07310).
2. Acetoacetyl-[acp] <=> (3R)-3-Hydroxybutanoyl-[acyl-carrier protein]. Reaction R04533.
3. (3R)-3-Hydroxybutanoyl-[acyl-carrier protein] <=> But-2-enoyl-[acyl-carrier protein]. (3R)-3-Hydroxybutanoyl-[acyl-carrier protein] <=> But-2-enoyl-[acyl-carrier protein] + H2O (R04428, EC 4.2.1.59). Catalysed by 3-hydroxyacyl-[acyl-carrier protein] dehydratase / trans-2-decenoyl-[acyl-carrier protein] isomerase: fabA (NE852_22260).
4. But-2-enoyl-[acyl-carrier protein] <=> Butyryl-[acp]. Butyryl-[acp] + NAD+ <=> But-2-enoyl-[acyl-carrier protein] + NADH + H+ (R04429, EC 1.3.1.9). Catalysed by enoyl-[acyl-carrier protein] reductase I: fabI (NE852_05385), fabI (NE852_22270), fabI (NE852_28635). Alternatively: Butyryl-[acp] + NADP+ <=> But-2-enoyl-[acyl-carrier protein] + NADPH + H+ (R04430, EC 1.3.1.10). Catalysed by enoyl-[acyl-carrier protein] reductase I: fabI.
5. Butyryl-[acp] + Malonyl-[acyl-carrier protein] <=> 3-Oxohexanoyl-[acp]. Butyryl-[acp] + Malonyl-[acyl-carrier protein] <=> 3-Oxohexanoyl-[acp] + CO2 + Acyl-carrier protein (R04952, EC 2.3.1.179, 2.3.1.41). Catalysed by 3-oxoacyl-[acyl-carrier-protein] synthase I: fabB; 3-oxoacyl-[acyl-carrier-protein] synthase II: fabF.
6. 3-Oxohexanoyl-[acp] <=> (3R)-3-Hydroxyhexanoyl-[acyl-carrier protein]. Reaction R04953.
7. (3R)-3-Hydroxyhexanoyl-[acyl-carrier protein] <=> trans-Hex-2-enoyl-[acp]. (3R)-3-Hydroxyhexanoyl-[acyl-carrier protein] <=> trans-Hex-2-enoyl-[acp] + H2O (R04954, EC 4.2.1.59). Catalysed by 3-hydroxyacyl-[acyl-carrier protein] dehydratase / trans-2-decenoyl-[acyl-carrier protein] isomerase: fabA.
8. trans-Hex-2-enoyl-[acp] <=> Hexanoyl-[acp]. Hexanoyl-[acp] + NAD+ <=> trans-Hex-2-enoyl-[acp] + NADH + H+ (R04955, EC 1.3.1.9). Catalysed by enoyl-[acyl-carrier protein] reductase I: fabI. Alternatively: Hexanoyl-[acp] + NADP+ <=> trans-Hex-2-enoyl-[acp] + NADPH + H+ (R04956, EC 1.3.1.10). Catalysed by enoyl-[acyl-carrier protein] reductase I: fabI.
9. Hexanoyl-[acp] + Malonyl-[acyl-carrier protein] <=> 3-Oxooctanoyl-[acp]. Hexanoyl-[acp] + Malonyl-[acyl-carrier protein] <=> 3-Oxooctanoyl-[acp] + CO2 + Acyl-carrier protein (R04957, EC 2.3.1.179, 2.3.1.41). Catalysed by 3-oxoacyl-[acyl-carrier-protein] synthase I: fabB; 3-oxoacyl-[acyl-carrier-protein] synthase II: fabF.
10. 3-Oxooctanoyl-[acp] <=> (3R)-3-Hydroxyoctanoyl-[acyl-carrier protein]. Reaction R04536.
11. (3R)-3-Hydroxyoctanoyl-[acyl-carrier protein] <=> trans-Oct-2-enoyl-[acp]. (3R)-3-Hydroxyoctanoyl-[acyl-carrier protein] <=> trans-Oct-2-enoyl-[acp] + H2O (R04537, EC 4.2.1.59). Catalysed by 3-hydroxyacyl-[acyl-carrier protein] dehydratase / trans-2-decenoyl-[acyl-carrier protein] isomerase: fabA.
12. trans-Oct-2-enoyl-[acp] <=> Octanoyl-[acp]. Octanoyl-[acp] + NAD+ <=> trans-Oct-2-enoyl-[acp] + NADH + H+ (R04958, EC 1.3.1.9). Catalysed by enoyl-[acyl-carrier protein] reductase I: fabI. Alternatively: Octanoyl-[acp] + NADP+ <=> trans-Oct-2-enoyl-[acp] + NADPH + H+ (R04959, EC 1.3.1.10). Catalysed by enoyl-[acyl-carrier protein] reductase I: fabI.
13. Octanoyl-[acp] + Malonyl-[acyl-carrier protein] <=> 3-Oxodecanoyl-[acp]. Octanoyl-[acp] + Malonyl-[acyl-carrier protein] <=> 3-Oxodecanoyl-[acp] + CO2 + Acyl-carrier protein (R04960, EC 2.3.1.179, 2.3.1.41). Catalysed by 3-oxoacyl-[acyl-carrier-protein] synthase I: fabB; 3-oxoacyl-[acyl-carrier-protein] synthase II: fabF.
14. 3-Oxodecanoyl-[acp] <=> (3R)-3-Hydroxydecanoyl-[acyl-carrier protein]. Reaction R04534.
15. (3R)-3-Hydroxydecanoyl-[acyl-carrier protein] <=> trans-Dec-2-enoyl-[acp]. (3R)-3-Hydroxydecanoyl-[acyl-carrier protein] <=> trans-Dec-2-enoyl-[acp] + H2O (R04535, EC 4.2.1.59). Catalysed by 3-hydroxyacyl-[acyl-carrier protein] dehydratase / trans-2-decenoyl-[acyl-carrier protein] isomerase: fabA.
16. trans-Dec-2-enoyl-[acp] <=> Decanoyl-[acp]. Decanoyl-[acp] + NAD+ <=> trans-Dec-2-enoyl-[acp] + NADH + H+ (R04961, EC 1.3.1.9). Catalysed by enoyl-[acyl-carrier protein] reductase I: fabI. Alternatively: Decanoyl-[acp] + NADP+ <=> trans-Dec-2-enoyl-[acp] + NADPH + H+ (R04962, EC 1.3.1.10). Catalysed by enoyl-[acyl-carrier protein] reductase I: fabI.
17. Decanoyl-[acp] + Malonyl-[acyl-carrier protein] <=> 3-Oxododecanoyl-[acp]. Decanoyl-[acp] + Malonyl-[acyl-carrier protein] <=> 3-Oxododecanoyl-[acp] + CO2 + Acyl-carrier protein (R04963, EC 2.3.1.179, 2.3.1.41). Catalysed by 3-oxoacyl-[acyl-carrier-protein] synthase I: fabB; 3-oxoacyl-[acyl-carrier-protein] synthase II: fabF.
18. 3-Oxododecanoyl-[acp] <=> (3R)-3-Hydroxydodecanoyl-[acyl-carrier protein]. Reaction R04964.
19. (3R)-3-Hydroxydodecanoyl-[acyl-carrier protein] <=> trans-Dodec-2-enoyl-[acp]. (3R)-3-Hydroxydodecanoyl-[acyl-carrier protein] <=> trans-Dodec-2-enoyl-[acp] + H2O (R04965, EC 4.2.1.59). Catalysed by 3-hydroxyacyl-[acyl-carrier protein] dehydratase / trans-2-decenoyl-[acyl-carrier protein] isomerase: fabA.
20. trans-Dodec-2-enoyl-[acp] <=> Dodecanoyl-[acyl-carrier protein]. Dodecanoyl-[acyl-carrier protein] + NAD+ <=> trans-Dodec-2-enoyl-[acp] + NADH + H+ (R04724, EC 1.3.1.9). Catalysed by enoyl-[acyl-carrier protein] reductase I: fabI. Alternatively: Dodecanoyl-[acyl-carrier protein] + NADP+ <=> trans-Dodec-2-enoyl-[acp] + NADPH + H+ (R04725, EC 1.3.1.10). Catalysed by enoyl-[acyl-carrier protein] reductase I: fabI.
21. Dodecanoyl-[acyl-carrier protein] + Malonyl-[acyl-carrier protein] <=> 3-Oxotetradecanoyl-[acp]. Dodecanoyl-[acyl-carrier protein] + Malonyl-[acyl-carrier protein] <=> 3-Oxotetradecanoyl-[acp] + CO2 + Acyl-carrier protein (R04726, EC 2.3.1.179, 2.3.1.41). Catalysed by 3-oxoacyl-[acyl-carrier-protein] synthase I: fabB; 3-oxoacyl-[acyl-carrier-protein] synthase II: fabF.
22. 3-Oxotetradecanoyl-[acp] <=> (3R)-3-Hydroxytetradecanoyl-[acyl-carrier protein]. Reaction R04566.
23. (3R)-3-Hydroxytetradecanoyl-[acyl-carrier protein] <=> trans-Tetradec-2-enoyl-[acp]. (3R)-3-Hydroxytetradecanoyl-[acyl-carrier protein] <=> trans-Tetradec-2-enoyl-[acp] + H2O (R04568, EC 4.2.1.59). Catalysed by 3-hydroxyacyl-[acyl-carrier protein] dehydratase / trans-2-decenoyl-[acyl-carrier protein] isomerase: fabA.
24. trans-Tetradec-2-enoyl-[acp] <=> Tetradecanoyl-[acp]. Tetradecanoyl-[acp] + NAD+ <=> trans-Tetradec-2-enoyl-[acp] + NADH + H+ (R04966, EC 1.3.1.9). Catalysed by enoyl-[acyl-carrier protein] reductase I: fabI. Alternatively: Tetradecanoyl-[acp] + NADP+ <=> trans-Tetradec-2-enoyl-[acp] + NADPH + H+ (R04967, EC 1.3.1.10). Catalysed by enoyl-[acyl-carrier protein] reductase I: fabI.
25. Tetradecanoyl-[acp] + Malonyl-[acyl-carrier protein] <=> 3-Oxohexadecanoyl-[acp]. Tetradecanoyl-[acp] + Malonyl-[acyl-carrier protein] <=> 3-Oxohexadecanoyl-[acp] + CO2 + Acyl-carrier protein (R04968, EC 2.3.1.179, 2.3.1.41). Catalysed by 3-oxoacyl-[acyl-carrier-protein] synthase I: fabB; 3-oxoacyl-[acyl-carrier-protein] synthase II: fabF.
26. 3-Oxohexadecanoyl-[acp] <=> (3R)-3-Hydroxypalmitoyl-[acyl-carrier protein]. Reaction R04543.
27. (3R)-3-Hydroxypalmitoyl-[acyl-carrier protein] <=> trans-Hexadec-2-enoyl-[acp]. (3R)-3-Hydroxypalmitoyl-[acyl-carrier protein] <=> trans-Hexadec-2-enoyl-[acp] + H2O (R04544, EC 4.2.1.59). Catalysed by 3-hydroxyacyl-[acyl-carrier protein] dehydratase / trans-2-decenoyl-[acyl-carrier protein] isomerase: fabA.
28. trans-Hexadec-2-enoyl-[acp] <=> Hexadecanoyl-[acp]. Hexadecanoyl-[acp] + NAD+ <=> trans-Hexadec-2-enoyl-[acp] + NADH + H+ (R04969, EC 1.3.1.9). Catalysed by enoyl-[acyl-carrier protein] reductase I: fabI. Alternatively: Hexadecanoyl-[acp] + NADP+ <=> trans-Hexadec-2-enoyl-[acp] + NADPH + H+ (R04970, EC 1.3.1.10). Catalysed by enoyl-[acyl-carrier protein] reductase I: fabI.

## Reaction sequence 2 (genes listed for only part of it)
1. Pyruvate <=> (S)-2-Acetolactate. (S)-2-Acetolactate + CO2 <=> 2 Pyruvate (R00226, EC 2.2.1.6). Catalysed by acetolactate synthase I/III small subunit: ilvN (NE852_14520).
2. (S)-2-Acetolactate <=> 3-Hydroxy-3-methyl-2-oxobutanoic acid (R05071, EC 1.1.1.86). Catalysed by ketol-acid reductoisomerase: ilvC (NE852_14305).
3. 3-Hydroxy-3-methyl-2-oxobutanoic acid => (R)-2,3-Dihydroxy-3-methylbutanoate. (R)-2,3-Dihydroxy-3-methylbutanoate + NADP+ <=> 3-Hydroxy-3-methyl-2-oxobutanoic acid + NADPH + H+ (R04440, EC 1.1.1.86). Catalysed by ketol-acid reductoisomerase: ilvC.
* Alternative to steps 2-3: (S)-2-Acetolactate => (R)-2,3-Dihydroxy-3-methylbutanoate. (R)-2,3-Dihydroxy-3-methylbutanoate + NADP+ <=> (S)-2-Acetolactate + NADPH + H+ (R04439, EC 1.1.1.86). Catalysed by ketol-acid reductoisomerase: ilvC.
4. (R)-2,3-Dihydroxy-3-methylbutanoate <=> 3-Methyl-2-oxobutanoic acid. (R)-2,3-Dihydroxy-3-methylbutanoate <=> 3-Methyl-2-oxobutanoic acid + H2O (R04441, EC 4.2.1.9). Catalysed by dihydroxy-acid dehydratase: ilvD (NE852_08575).
5. 3-Methyl-2-oxobutanoic acid <=> L-Valine. Reaction R01214.
6. New starting compound: 2-Oxobutanoate <=> (S)-2-Aceto-2-hydroxybutanoate. Pyruvate + 2-Oxobutanoate <=> (S)-2-Aceto-2-hydroxybutanoate + CO2 (R08648, EC 2.2.1.6). Catalysed by acetolactate synthase I/III small subunit: ilvN.
7. (S)-2-Aceto-2-hydroxybutanoate <=> (R)-3-Hydroxy-3-methyl-2-oxopentanoate (R05069, EC 1.1.1.86). Catalysed by ketol-acid reductoisomerase: ilvC.
8. (R)-3-Hydroxy-3-methyl-2-oxopentanoate => (R)-2,3-Dihydroxy-3-methylpentanoate. (R)-2,3-Dihydroxy-3-methylpentanoate + NADP+ <=> (R)-3-Hydroxy-3-methyl-2-oxopentanoate + NADPH + H+ (R05068, EC 1.1.1.86). Catalysed by ketol-acid reductoisomerase: ilvC.
9. (R)-2,3-Dihydroxy-3-methylpentanoate <=> (S)-3-Methyl-2-oxopentanoic acid. (R)-2,3-Dihydroxy-3-methylpentanoate <=> (S)-3-Methyl-2-oxopentanoic acid + H2O (R05070, EC 4.2.1.9). Catalysed by dihydroxy-acid dehydratase: ilvD.
10. (S)-3-Methyl-2-oxopentanoic acid <=> L-Isoleucine. Reaction R02199.

## Reaction sequence 3 (genes listed for only part of it)
1. 5-Phospho-alpha-D-ribose 1-diphosphate + L-Glutamine <=> 5-Phosphoribosylamine. 5-Phosphoribosylamine + Diphosphate + L-Glutamate <=> L-Glutamine + 5-Phospho-alpha-D-ribose 1-diphosphate + H2O (R01072, EC 2.4.2.14). Catalysed by amidophosphoribosyltransferase: purF (NE852_07210).
2. 5-Phosphoribosylamine <=> 5'-Phosphoribosylglycinamide. Reaction R04144.
3. 5'-Phosphoribosylglycinamide <=> 5'-Phosphoribosyl-N-formylglycinamide. 10-Formyltetrahydrofolate + 5'-Phosphoribosylglycinamide <=> Tetrahydrofolate + 5'-Phosphoribosyl-N-formylglycinamide (R04325, EC 2.1.2.2). Catalysed by phosphoribosylglycinamide formyltransferase 1: purN (NE852_07505).
4. 5'-Phosphoribosyl-N-formylglycinamide <=> 2-(Formamido)-N1-(5'-phosphoribosyl)acetamidine. ATP + 5'-Phosphoribosyl-N-formylglycinamide + L-Glutamine + H2O <=> ADP + Orthophosphate + 2-(Formamido)-N1-(5'-phosphoribosyl)acetamidine + L-Glutamate (R04463, EC 6.3.5.3). Catalysed by phosphoribosylformylglycinamidine synthase subunit PurS: purS (NE852_11190); phosphoribosylformylglycinamidine synthase subunit PurQ / glutaminase: purQ (NE852_11200); phosphoribosylformylglycinamidine synthase subunit PurL: purL (NE852_11225).
5. 2-(Formamido)-N1-(5'-phosphoribosyl)acetamidine <=> Aminoimidazole ribotide. ATP + 2-(Formamido)-N1-(5'-phosphoribosyl)acetamidine <=> ADP + Orthophosphate + Aminoimidazole ribotide (R04208, EC 6.3.3.1). Catalysed by phosphoribosylformylglycinamidine cyclo-ligase: purM (NE852_07510).
6. Aminoimidazole ribotide <=> 5-Carboxyamino-1-(5-phospho-D-ribosyl)imidazole. Reaction R07404.
7. 5-Carboxyamino-1-(5-phospho-D-ribosyl)imidazole <=> 1-(5-Phospho-D-ribosyl)-5-amino-4-imidazolecarboxylate. Reaction R07405.
8. 1-(5-Phospho-D-ribosyl)-5-amino-4-imidazolecarboxylate <=> 1-(5'-Phosphoribosyl)-5-amino-4-(N-succinocarboxamide)-imidazole. ATP + 1-(5-Phospho-D-ribosyl)-5-amino-4-imidazolecarboxylate + L-Aspartate <=> ADP + Orthophosphate + 1-(5'-Phosphoribosyl)-5-amino-4-(N-succinocarboxamide)-imidazole (R04591, EC 6.3.2.6). Catalysed by phosphoribosylaminoimidazole-succinocarboxamide synthase: NE852_11185, NE852_17900.
9. 1-(5'-Phosphoribosyl)-5-amino-4-(N-succinocarboxamide)-imidazole <=> 1-(5'-Phosphoribosyl)-5-amino-4-imidazolecarboxamide. 1-(5'-Phosphoribosyl)-5-amino-4-(N-succinocarboxamide)-imidazole <=> Fumarate + 1-(5'-Phosphoribosyl)-5-amino-4-imidazolecarboxamide (R04559, EC 4.3.2.2). Catalysed by adenylosuccinate lyase: purB (NE852_11155).
10. 1-(5'-Phosphoribosyl)-5-amino-4-imidazolecarboxamide <=> 1-(5'-Phosphoribosyl)-5-formamido-4-imidazolecarboxamide. 10-Formyltetrahydrofolate + 1-(5'-Phosphoribosyl)-5-amino-4-imidazolecarboxamide <=> Tetrahydrofolate + 1-(5'-Phosphoribosyl)-5-formamido-4-imidazolecarboxamide (R04560, EC 2.1.2.3). Catalysed by phosphoribosylaminoimidazolecarboxamide formyltransferase / IMP cyclohydrolase: purH (NE852_21605).
11. 1-(5'-Phosphoribosyl)-5-formamido-4-imidazolecarboxamide <=> IMP. IMP + H2O <=> 1-(5'-Phosphoribosyl)-5-formamido-4-imidazolecarboxamide (R01127, EC 3.5.4.10). Catalysed by phosphoribosylaminoimidazolecarboxamide formyltransferase / IMP cyclohydrolase: purH.

## Reaction sequence 4
1. GTP <=> Formamidopyrimidine nucleoside triphosphate. GTP + H2O <=> Formamidopyrimidine nucleoside triphosphate (R00428, EC 3.5.4.16). Catalysed by GTP cyclohydrolase IA: folE (NE852_10795).
2. Formamidopyrimidine nucleoside triphosphate <=> 2,5-Diaminopyrimidine nucleoside triphosphate. Formamidopyrimidine nucleoside triphosphate + H2O <=> 2,5-Diaminopyrimidine nucleoside triphosphate + Formate (R05046, EC 3.5.4.16). Catalysed by GTP cyclohydrolase IA: folE.
3. 2,5-Diaminopyrimidine nucleoside triphosphate <=> 2,5-Diamino-6-(5'-triphosphoryl-3',4'-trihydroxy-2'-oxopentyl)-amino-4-oxopyrimidine (R05048, EC 3.5.4.16). Catalysed by GTP cyclohydrolase IA: folE.
4. 2,5-Diamino-6-(5'-triphosphoryl-3',4'-trihydroxy-2'-oxopentyl)-amino-4-oxopyrimidine <=> 7,8-Dihydroneopterin 3'-triphosphate. 7,8-Dihydroneopterin 3'-triphosphate + H2O <=> 2,5-Diamino-6-(5'-triphosphoryl-3',4'-trihydroxy-2'-oxopentyl)-amino-4-oxopyrimidine (R04639, EC 3.5.4.16). Catalysed by GTP cyclohydrolase IA: folE.
5. 7,8-Dihydroneopterin 3'-triphosphate <=> 6-Carboxy-5,6,7,8-tetrahydropterin. 7,8-Dihydroneopterin 3'-triphosphate + H2O <=> 6-Carboxy-5,6,7,8-tetrahydropterin + Acetaldehyde + Triphosphate (R09959, EC 4.1.2.50). Catalysed by 6-pyruvoyltetrahydropterin/6-carboxytetrahydropterin synthase: queD (NE852_19545).
6. 6-Carboxy-5,6,7,8-tetrahydropterin <=> 7-Carboxy-7-carbaguanine. 6-Carboxy-5,6,7,8-tetrahydropterin <=> 7-Carboxy-7-carbaguanine + Ammonia (R10002, EC 4.3.99.3). Catalysed by 7-carboxy-7-deazaguanine synthase: queE (NE852_19550).
7. 7-Carboxy-7-carbaguanine <=> 7-Cyano-7-carbaguanine. 2 ATP + Ammonia + 7-Carboxy-7-carbaguanine <=> 2 AMP + 2 Diphosphate + 7-Cyano-7-carbaguanine (R09978, EC 6.3.4.20). Catalysed by 7-cyano-7-deazaguanine synthase: queC (NE852_19540).
8. 7-Cyano-7-carbaguanine <=> 7-Aminomethyl-7-carbaguanine. 7-Aminomethyl-7-carbaguanine + 2 NADP+ <=> 7-Cyano-7-carbaguanine + 2 NADPH + 2 H+ (R07605, EC 1.7.1.13). Catalysed by 7-cyano-7-deazaguanine reductase: queF (NE852_16110).

## Reaction sequence 5 (genes listed for only part of it)
1. L-Aspartate <=> 4-Phospho-L-aspartate. ATP + L-Aspartate <=> ADP + 4-Phospho-L-aspartate (R00480, EC 2.7.2.4). Catalysed by aspartate kinase: NE852_19730.
2. 4-Phospho-L-aspartate <=> L-Aspartate 4-semialdehyde. Reaction R02291.
3. L-Aspartate 4-semialdehyde <=> (2S,4S)-4-Hydroxy-2,3,4,5-tetrahydrodipicolinate. Reaction R10147.
4. (2S,4S)-4-Hydroxy-2,3,4,5-tetrahydrodipicolinate <=> 2,3,4,5-Tetrahydrodipicolinate. 2,3,4,5-Tetrahydrodipicolinate + NAD+ + H2O <=> (2S,4S)-4-Hydroxy-2,3,4,5-tetrahydrodipicolinate + NADH + H+ (R04198, EC 1.17.1.8). Catalysed by 4-hydroxy-tetrahydrodipicolinate reductase: dapB (NE852_13320), dapB (NE852_22605). Alternatively: 2,3,4,5-Tetrahydrodipicolinate + NADP+ + H2O <=> (2S,4S)-4-Hydroxy-2,3,4,5-tetrahydrodipicolinate + NADPH + H+ (R04199, EC 1.17.1.8). Catalysed by 4-hydroxy-tetrahydrodipicolinate reductase: dapB.
5. 2,3,4,5-Tetrahydrodipicolinate <=> N-Succinyl-2-L-amino-6-oxoheptanedioate. Succinyl-CoA + 2,3,4,5-Tetrahydrodipicolinate + H2O <=> CoA + N-Succinyl-2-L-amino-6-oxoheptanedioate (R04365, EC 2.3.1.117). Catalysed by 2,3,4,5-tetrahydropyridine-2,6-dicarboxylate N-succinyltransferase: dapD (NE852_02485).
6. N-Succinyl-2-L-amino-6-oxoheptanedioate <=> N-Succinyl-LL-2,6-diaminoheptanedioate. N-Succinyl-LL-2,6-diaminoheptanedioate + 2-Oxoglutarate <=> N-Succinyl-2-L-amino-6-oxoheptanedioate + L-Glutamate (R04475, EC 2.6.1.17). Catalysed by acetylornithine/N-succinyldiaminopimelate aminotransferase: NE852_02875.
7. N-Succinyl-LL-2,6-diaminoheptanedioate <=> LL-2,6-Diaminoheptanedioate. N-Succinyl-LL-2,6-diaminoheptanedioate + H2O <=> Succinate + LL-2,6-Diaminoheptanedioate (R02734, EC 3.5.1.18). Catalysed by succinyl-diaminopimelate desuccinylase: dapE (NE852_02480).
8. LL-2,6-Diaminoheptanedioate <=> meso-2,6-Diaminoheptanedioate (R02735, EC 5.1.1.7). Catalysed by diaminopimelate epimerase: dapF (NE852_20740).
9. meso-2,6-Diaminoheptanedioate <=> L-Lysine. Reaction R00451.

## Reaction sequence 6 (genes listed for only part of it)
1. 5-Phospho-alpha-D-ribose 1-diphosphate <=> 1-(5-Phospho-D-ribosyl)-ATP. 1-(5-Phospho-D-ribosyl)-ATP + Diphosphate <=> ATP + 5-Phospho-alpha-D-ribose 1-diphosphate (R01071, EC 2.4.2.17). Catalysed by ATP phosphoribosyltransferase: hisG (NE852_04800).
2. 1-(5-Phospho-D-ribosyl)-ATP <=> Phosphoribosyl-AMP. Reaction R04035.
3. Phosphoribosyl-AMP <=> 5-(5-Phospho-D-ribosylaminoformimino)-1-(5-phosphoribosyl)-imidazole-4-carboxamide. Phosphoribosyl-AMP + H2O <=> 5-(5-Phospho-D-ribosylaminoformimino)-1-(5-phosphoribosyl)-imidazole-4-carboxamide (R04037, EC 3.5.4.19). Catalysed by phosphoribosyl-AMP cyclohydrolase: hisI (NE852_10800).
4. 5-(5-Phospho-D-ribosylaminoformimino)-1-(5-phosphoribosyl)-imidazole-4-carboxamide <=> N-(5'-Phospho-D-1'-ribulosylformimino)-5-amino-1-(5''-phospho-D-ribosyl)-4-imidazolecarboxamide. Reaction R04640.
5. N-(5'-Phospho-D-1'-ribulosylformimino)-5-amino-1-(5''-phospho-D-ribosyl)-4-imidazolecarboxamide <=> D-erythro-1-(Imidazol-4-yl)glycerol 3-phosphate. N-(5'-Phospho-D-1'-ribulosylformimino)-5-amino-1-(5''-phospho-D-ribosyl)-4-imidazolecarboxamide + L-Glutamine <=> D-erythro-1-(Imidazol-4-yl)glycerol 3-phosphate + 1-(5'-Phosphoribosyl)-5-amino-4-imidazolecarboxamide + L-Glutamate (R04558, EC 4.3.2.10). Catalysed by imidazole glycerol-phosphate synthase subunit HisF: hisF (NE852_21915); imidazole glycerol-phosphate synthase subunit HisH: hisH (NE852_21935).
6. D-erythro-1-(Imidazol-4-yl)glycerol 3-phosphate <=> 3-(Imidazol-4-yl)-2-oxopropyl phosphate. Reaction R03457.
7. 3-(Imidazol-4-yl)-2-oxopropyl phosphate <=> L-Histidinol phosphate. Reaction R03243.
8. L-Histidinol phosphate <=> L-Histidinol. L-Histidinol phosphate + H2O <=> L-Histidinol + Orthophosphate (R03013, EC 3.1.3.15). Catalysed by histidinol-phosphatase: hisN (NE852_18775).
9. L-Histidinol <=> L-Histidinal. L-Histidinol + NAD+ <=> L-Histidinal + NADH + H+ (R03012, EC 1.1.1.23). Catalysed by histidinol dehydrogenase: hisD (NE852_03225).
10. L-Histidinal <=> L-Histidine. L-Histidinal + H2O + NAD+ <=> L-Histidine + NADH + H+ (R01163, EC 1.1.1.23). Catalysed by histidinol dehydrogenase: hisD.

## Reaction sequence 7
1. Glycerone phosphate <=> D-Glyceraldehyde 3-phosphate. D-Glyceraldehyde 3-phosphate <=> Glycerone phosphate (R01015, EC 5.3.1.1). Catalysed by triosephosphate isomerase (TIM): tpiA (NE852_10715), tpiA (NE852_26945).
2. D-Glyceraldehyde 3-phosphate <=> 3-Phospho-D-glyceroyl phosphate. D-Glyceraldehyde 3-phosphate + Orthophosphate + NAD+ <=> 3-Phospho-D-glyceroyl phosphate + NADH + H+ (R01061, EC 1.2.1.12). Catalysed by glyceraldehyde 3-phosphate dehydrogenase (phosphorylating): gap (NE852_18340).
3. 3-Phospho-D-glyceroyl phosphate <=> 3-Phospho-D-glycerate. ATP + 3-Phospho-D-glycerate <=> ADP + 3-Phospho-D-glyceroyl phosphate (R01512, EC 2.7.2.3). Catalysed by phosphoglycerate kinase: NE852_18360.
4. 3-Phospho-D-glycerate <=> 2-Phospho-D-glycerate. 2-Phospho-D-glycerate <=> 3-Phospho-D-glycerate (R01518, EC 5.4.2.11). Catalysed by 2,3-bisphosphoglycerate-dependent phosphoglycerate mutase: NE852_11500.
5. 2-Phospho-D-glycerate <=> Phosphoenolpyruvate. 2-Phospho-D-glycerate <=> Phosphoenolpyruvate + H2O (R00658, EC 4.2.1.11). Catalysed by enolase 1/2/3: eno (NE852_09775), eno (NE852_32185).
6. Phosphoenolpyruvate <=> Pyruvate. ATP + Pyruvate <=> ADP + Phosphoenolpyruvate (R00200, EC 2.7.1.40). Catalysed by pyruvate kinase: pyk (NE852_18610).

## Reaction sequence 8 (genes listed for only part of it)
1. 2-Oxoglutarate + Enzyme N6-(lipoyl)lysine => [Dihydrolipoyllysine-residue succinyltransferase] S-succinyldihydrolipoyllysine. Reaction R00621 then R03316 or R01700.
2. [Dihydrolipoyllysine-residue succinyltransferase] S-succinyldihydrolipoyllysine => Succinyl-CoA + Enzyme N6-(dihydrolipoyl)lysine. Succinyl-CoA + Enzyme N6-(dihydrolipoyl)lysine <=> CoA + [Dihydrolipoyllysine-residue succinyltransferase] S-succinyldihydrolipoyllysine (R02570, EC 2.3.1.61). Catalysed by 2-oxoglutarate dehydrogenase E2 component (dihydrolipoamide succinyltransferase): odhB (NE852_20415).
3. Enzyme N6-(dihydrolipoyl)lysine <=> Enzyme N6-(lipoyl)lysine. Enzyme N6-(dihydrolipoyl)lysine + NAD+ <=> Enzyme N6-(lipoyl)lysine + NADH + H+ (R07618, EC 1.8.1.4). Catalysed by dihydrolipoyl dehydrogenase: lpdA (NE852_09810), lpdA (NE852_20390), lpdA (NE852_26005).
4. Succinyl-CoA <=> Succinate. ATP + Succinate + CoA <=> ADP + Orthophosphate + Succinyl-CoA (R00405, EC 6.2.1.5). Catalysed by succinyl-CoA synthetase alpha subunit: sucD (NE852_20430); succinyl-CoA synthetase beta subunit: sucC (NE852_20440).
5. Succinate <=> Fumarate. Quinone + Succinate <=> Hydroquinone + Fumarate (R02164, EC 1.3.5.1). Catalysed by succinate dehydrogenase flavoprotein subunit: sdhA (NE852_20465); succinate dehydrogenase membrane anchor subunit: sdhD (NE852_20470).
6. Fumarate <=> (S)-Malate. (S)-Malate <=> Fumarate + H2O (R01082, EC 4.2.1.2). Catalysed by fumarate hydratase, class II: fumC (NE852_11665).
7. (S)-Malate <=> Oxaloacetate. (S)-Malate + NAD+ <=> Oxaloacetate + NADH + H+ (R00342, EC 1.1.1.37). Catalysed by malate dehydrogenase: mdh (NE852_20445).

## Reaction sequence 9
1. beta-D-Glucose 6-phosphate <=> D-Glucono-1,5-lactone 6-phosphate. beta-D-Glucose 6-phosphate + NADP+ <=> D-Glucono-1,5-lactone 6-phosphate + NADPH + H+ (R02736, EC 1.1.1.363, 1.1.1.49). Catalysed by glucose-6-phosphate 1-dehydrogenase: zwf (NE852_04155), zwf (NE852_06060), zwf (NE852_30550). Alternatively: beta-D-Glucose 6-phosphate + NAD+ <=> D-Glucono-1,5-lactone 6-phosphate + NADH + H+ (R10907, EC 1.1.1.363). Catalysed by glucose-6-phosphate 1-dehydrogenase: zwf.
2. D-Glucono-1,5-lactone 6-phosphate <=> 6-Phospho-D-gluconate. D-Glucono-1,5-lactone 6-phosphate + H2O <=> 6-Phospho-D-gluconate (R02035, EC 3.1.1.31). Catalysed by 6-phosphogluconolactonase: pgl (NE852_04150).
3. 6-Phospho-D-gluconate <=> D-Ribulose 5-phosphate. 6-Phospho-D-gluconate + NADP+ <=> D-Ribulose 5-phosphate + CO2 + NADPH + H+ (R01528, EC 1.1.1.44). Catalysed by 6-phosphogluconate dehydrogenase: gndA (NE852_12070), gnd (NE852_18290). Alternatively: 6-Phospho-D-gluconate + NAD+ <=> D-Ribulose 5-phosphate + CO2 + NADH + H+ (R10221, EC 1.1.1.343). Catalysed by 6-phosphogluconate dehydrogenase: gndA, gnd.

## Reaction sequence 10 (genes listed for only part of it)
1. D-Glucose 1-phosphate <=> ADP-glucose. ATP + D-Glucose 1-phosphate <=> Diphosphate + ADP-glucose (R00948, EC 2.7.7.27). Catalysed by glucose-1-phosphate adenylyltransferase: glgC (NE852_18905).
2. ADP-glucose <=> Amylose. ADP-glucose + Amylose <=> ADP + Amylose (R02421, EC 2.4.1.21). Catalysed by starch synthase: glgA (NE852_18910).
3. Amylose <=> Starch. Reaction R02110.
4. Starch <=> Maltodextrin. Starch + n H2O <=> (n+1) Maltodextrin (R11261, EC 3.2.1.68). Catalysed by isoamylase: glgX (NE852_24540).
5. Maltodextrin <=> 1-alpha-D-[(1->4)-alpha-D-Glucosyl](n-1)-alpha-D-glucopyranoside (R01824, EC 5.4.99.15). Catalysed by (1->4)-alpha-D-glucan 1-alpha-D-glucosylmutase: treY (NE852_23905).
6. 1-alpha-D-[(1->4)-alpha-D-Glucosyl](n-1)-alpha-D-glucopyranoside <=> alpha,alpha-Trehalose. 1-alpha-D-[(1->4)-alpha-D-Glucosyl](n-1)-alpha-D-glucopyranoside + H2O <=> alpha,alpha-Trehalose + Maltodextrin (R11256, EC 3.2.1.141). Catalysed by maltooligosyltrehalose trehalohydrolase: treZ (NE852_29170).

## Reaction sequence 11 (genes listed for only part of it)
1. UDP <=> dUDP. Reaction R02018.
2. dUDP <=> dUTP. ATP + dUDP <=> ADP + dUTP (R02331, EC 2.7.4.6). Catalysed by nucleoside-diphosphate kinase: ndk (NE852_07415).
3. dUTP <=> dUMP. dUTP + H2O <=> dUMP + Diphosphate (R02100, EC 3.6.1.23). Catalysed by dUTP diphosphatase: dut (NE852_23695).
4. dUMP <=> dTMP. dUMP + 5,10-Methylenetetrahydrofolate <=> Dihydrofolate + dTMP (R02101, EC 2.1.1.45). Catalysed by thymidylate synthase: NE852_14595.
5. dTMP <=> dTDP. ATP + dTMP <=> ADP + dTDP (R02094, EC 2.7.4.9). Catalysed by dTMP kinase: tmk (NE852_10590).
6. dTDP <=> dTTP. ATP + dTDP <=> ADP + dTTP (R02093, EC 2.7.4.6). Catalysed by nucleoside-diphosphate kinase: ndk.

## Reaction sequence 12
1. beta-D-Glucose 6-phosphate <=> D-Glucono-1,5-lactone 6-phosphate. Reaction R02736 (zwf), as in step 1 of reaction sequence 9.
2. D-Glucono-1,5-lactone 6-phosphate <=> 6-Phospho-D-gluconate. Reaction R02035 (pgl), as in step 2 of reaction sequence 9.
3. 6-Phospho-D-gluconate <=> 2-Dehydro-3-deoxy-6-phospho-D-gluconate. 6-Phospho-D-gluconate <=> 2-Dehydro-3-deoxy-6-phospho-D-gluconate + H2O (R02036, EC 4.2.1.12). Catalysed by phosphogluconate dehydratase: edd (NE852_04145).
4. 2-Dehydro-3-deoxy-6-phospho-D-gluconate <=> D-Glyceraldehyde 3-phosphate + Pyruvate (R05605, EC 4.1.2.14). Catalysed by 2-dehydro-3-deoxyphosphogluconate aldolase / (4S)-4-hydroxy-2-oxoglutarate aldolase: NE852_19140.

## Reaction sequence 13 (genes listed for only part of it)
1. D-Glyceraldehyde 3-phosphate + Pyruvate <=> 1-Deoxy-D-xylulose 5-phosphate. Reaction R05636.
2. 1-Deoxy-D-xylulose 5-phosphate <=> 2-C-Methyl-D-erythritol 4-phosphate. 2-C-Methyl-D-erythritol 4-phosphate + NADP+ <=> 1-Deoxy-D-xylulose 5-phosphate + NADPH + H+ (R05688, EC 1.1.1.267). Catalysed by 1-deoxy-D-xylulose-5-phosphate reductoisomerase: dxr (NE852_20160).
3. 2-C-Methyl-D-erythritol 4-phosphate <=> 4-(Cytidine 5'-diphospho)-2-C-methyl-D-erythritol. Reaction R05633.
4. 4-(Cytidine 5'-diphospho)-2-C-methyl-D-erythritol <=> 2-Phospho-4-(cytidine 5'-diphospho)-2-C-methyl-D-erythritol. Reaction R05634.
5. 2-Phospho-4-(cytidine 5'-diphospho)-2-C-methyl-D-erythritol <=> 2-C-Methyl-D-erythritol 2,4-cyclodiphosphate. Reaction R05637.
6. 2-C-Methyl-D-erythritol 2,4-cyclodiphosphate <=> 1-Hydroxy-2-methyl-2-butenyl 4-diphosphate. 2-C-Methyl-D-erythritol 2,4-cyclodiphosphate + 2 Reduced ferredoxin <=> 1-Hydroxy-2-methyl-2-butenyl 4-diphosphate + H2O + 2 Oxidized ferredoxin (R08689, EC 1.17.7.1). Catalysed by (E)-4-hydroxy-3-methylbut-2-enyl-diphosphate synthase: ispG (NE852_21200). Alternatively: 1-Hydroxy-2-methyl-2-butenyl 4-diphosphate + H2O + Oxidized flavodoxin <=> 2-C-Methyl-D-erythritol 2,4-cyclodiphosphate + Reduced flavodoxin (R10859, EC 1.17.7.3). Catalysed by (E)-4-hydroxy-3-methylbut-2-enyl-diphosphate synthase: ispG.
7. 1-Hydroxy-2-methyl-2-butenyl 4-diphosphate <=> Isopentenyl diphosphate. Reaction R05884.
8. Isopentenyl diphosphate <=> Dimethylallyl diphosphate (R01123, EC 5.3.3.2). Catalysed by isopentenyl-diphosphate Delta-isomerase: fni (NE852_01665).

## Reaction sequence 14
1. 3-Methyl-2-oxobutanoic acid + Acetyl-CoA <=> alpha-Isopropylmalate. alpha-Isopropylmalate + CoA <=> Acetyl-CoA + 3-Methyl-2-oxobutanoic acid + H2O (R01213, EC 2.3.3.13). Catalysed by 2-isopropylmalate synthase: cimA (NE852_07165), leuA (NE852_16090).
2. alpha-Isopropylmalate => (2R,3S)-3-Isopropylmalate. alpha-Isopropylmalate <=> 2-Isopropylmaleate + H2O (R03968, EC 4.2.1.33). Catalysed by 3-isopropylmalate/(R)-2-methylmalate dehydratase large subunit: leuC (NE852_20790); 3-isopropylmalate/(R)-2-methylmalate dehydratase small subunit: leuD (NE852_21525). Then: (2R,3S)-3-Isopropylmalate <=> 2-Isopropylmaleate + H2O (R04001, EC 4.2.1.33). Catalysed by 3-isopropylmalate/(R)-2-methylmalate dehydratase large subunit: leuC; 3-isopropylmalate/(R)-2-methylmalate dehydratase small subunit: leuD.
3. (2R,3S)-3-Isopropylmalate <=> 4-Methyl-2-oxopentanoate. (2R,3S)-3-Isopropylmalate + NAD+ <=> (2S)-2-Isopropyl-3-oxosuccinate + NADH + H+ (R04426, EC 1.1.1.85). Catalysed by 3-isopropylmalate dehydrogenase: leuB (NE852_21535). Then: 4-Methyl-2-oxopentanoate + CO2 <=> (2S)-2-Isopropyl-3-oxosuccinate (R01652). Non-enzymatic.

## Reaction sequence 15
1. Octanoyl-[acp] <=> [Lipoyl-carrier protein E2]-N6-octanoyl-L-lysine. Octanoyl-[acp] + Lipoyl-carrier protein E2 <=> [Lipoyl-carrier protein E2]-N6-octanoyl-L-lysine + Acyl-carrier protein (R12427, EC 2.3.1.181). Catalysed by lipoyl(octanoyl) transferase: lipB (NE852_10910).
2. [Lipoyl-carrier protein E2]-N6-octanoyl-L-lysine <=> Enzyme N6-(dihydrolipoyl)lysine. [Lipoyl-carrier protein E2]-N6-octanoyl-L-lysine + [Fe-S] cluster scaffold protein carrying a [4Fe-4S]2+ cluster + 2 S-Adenosyl-L-methionine + 2 Reduced [2Fe-2S] ferredoxin + 8 H+ <=> Enzyme N6-(dihydrolipoyl)lysine + [Fe-S] cluster scaffold protein + 2 Hydrogen sulfide + 4 Fe2+ + 2 L-Methionine + 2 5'-Deoxyadenosine + 2 Oxidized [2Fe-2S] ferredoxin (R12423, EC 2.8.1.8). Catalysed by lipoyl synthase: lipA (NE852_09825).
3. From the substrate of step 1: Octanoyl-[acp] <=> [Glycine cleavage system H]-N6-octanoyl-L-lysine. Octanoyl-[acp] + Glycine cleavage system H <=> [Glycine cleavage system H]-N6-octanoyl-L-lysine + Acyl-carrier protein (R12428, EC 2.3.1.181). Catalysed by lipoyl(octanoyl) transferase: lipB.
4. [Glycine cleavage system H]-N6-octanoyl-L-lysine <=> Dihydrolipoylprotein. [Glycine cleavage system H]-N6-octanoyl-L-lysine + [Fe-S] cluster scaffold protein carrying a [4Fe-4S]2+ cluster + 2 S-Adenosyl-L-methionine + 2 Reduced [2Fe-2S] ferredoxin + 8 H+ <=> Dihydrolipoylprotein + [Fe-S] cluster scaffold protein + 2 Hydrogen sulfide + 4 Fe2+ + 2 L-Methionine + 2 5'-Deoxyadenosine + 2 Oxidized [2Fe-2S] ferredoxin (R12424, EC 2.8.1.8). Catalysed by lipoyl synthase: lipA.

This pathway is Metabolic pathways - Rhizobium sp. Pop5.
KEGG pathway rhip01100
Class: Pathway map
